consensus_com (YunliEricHsieh/IMIC): Reactions with no subsystem (part 40 of 162)
Organism: an organism or community that the file does not name
46886 reactions and 11786 genes.

9516. MNXR191572_c10
   MNXM1107753 → MNXM162  (cytosol_10)
   Genes: HLX51_08955

9517. MNXR115984_c10
   MNXM8 + MNXM162 → MNXM13 + MNXM10 + MNXM20  (cytosol_10)
   Genes: HLX51_10355

9518. MNXR104301_c10
   MNXM20 + MNXM729177 → MNXM741173 + MNXM1563  (cytosol_10)
   Genes: HLX51_05295 or HLX51_07260 or HLX51_11280

9519. MNXR105000_c10
   MNXM741173 + MNXM153 → MNXM20 + MNXM76  (cytosol_10)
   Genes: HLX51_05375 or HLX51_11415

9520. MNXR107118_c10
   MNXM20 + MNXM282 → MNXM741173 + MNXM434  (cytosol_10)
   Genes: HLX51_05855

9521. MNXR100074_c10
   MNXM3 + MNXM741173 + MNXM738068 → MNXM1 + MNXM40333 + MNXM9 + MNXM735669  (cytosol_10)
   Genes: HLX51_09890

9522. MNXR101937_c10_r
   MNXM40333 + MNXM394 → MNXM3 + MNXM152  (cytosol_10)
   Genes: HLX51_12280

9523. MNXR153621_c10
   MNXM3 + MNXM1091982 → MNXM40333 + MNXM9 + MNXM511  (cytosol_10)
   Genes: HLX51_04735

9524. MNXR96118_c10_r
   MNXM40333 + MNXM344 → MNXM3 + MNXM436  (cytosol_10)
   Genes: HLX51_12280

9525. MNXR100328_c10
   MNXM3 + MNXM732052 → MNXM1 + MNXM40333 + MNXM727604  (cytosol_10)
   Genes: HLX51_06275

9526. MNXR101938_c10_r
   MNXM40333 + MNXM452 → MNXM3 + MNXM572  (cytosol_10)
   Genes: HLX51_12280

9527. MNXR100329_c10
   MNXM3 + MNXM732052 → MNXM1 + MNXM40333 + MNXM275  (cytosol_10)
   Genes: HLX51_06275

9528. MNXR97932_c10
   MNXM275 → H2O + MNXM73  (cytosol_10)
   Genes: HLX51_04660

9529. MNXR97932_c10_r
   H2O + MNXM73 → MNXM275  (cytosol_10)
   Genes: HLX51_04660

9530. MNXR102547_c10
   MNXM275 → MNXM727604  (cytosol_10)
   Genes: HLX51_02615 or HLX51_06600 or HLX51_08560 or HLX51_10055 or HLX51_12045 or HLX51_12355

9531. MNXR102527_c10
   MNXM8 + MNXM727604 → MNXM1 + MNXM10 + MNXM541  (cytosol_10)
   Genes: HLX51_10125 or HLX51_10345

9532. MNXR191159_c10
   MNXM3 + MNXM727604 → MNXM40333 + MNXM1108073  (cytosol_10)
   Genes: HLX51_12420

9533. MNXR101939_c10_r
   MNXM40333 + MNXM360 → MNXM3 + MNXM411  (cytosol_10)
   Genes: HLX51_12280

9534. MNXR188173_c10
   MNXM3 + MNXM1103553 → MNXM1 + MNXM728294 + MNXM1561  (cytosol_10)
   Genes: HLX51_14630

9535. MNXR188101_c10
   H2O + MNXM1561 → MNXM11 + MNXM1103553  (cytosol_10)
   Genes: HLX51_03795

9536. MNXR188167_c10
   3 H2O + MNXM1103553 → 2 MNXM1 + MNXM11 + MNXM39 + MNXM1103734  (cytosol_10)
   Genes: HLX51_10840

9537. MNXR188175_c10
   2 H2O + MNXM1103553 → 2 MNXM1 + 2 MNXM9 + MNXM1101285  (cytosol_10)
   Genes: HLX51_14630

9538. MNXR189648_c10
   MNXM1103553 → MNXM11 + MNXM731192  (cytosol_10)
   Genes: HLX51_02135 or HLX51_05925 or HLX51_08520

9539. MNXR189614_c10
   H2O + MNXM731192 → MNXM1 + MNXM1101285  (cytosol_10)
   Genes: HLX51_05455

9540. MNXR189588_c10
   MNXM1103553 + MNXM1104899 → MNXM1 + MNXM1103285 + MNXM1104391  (cytosol_10)
   Genes: HLX51_02370

9541. MNXR188391_c10
   MNXM1103553 + MNXM1105057 → MNXM1 + MNXM1103285 + MNXM738283  (cytosol_10)
   Genes: HLX51_03405

9542. MNXR146087_c10
   MNXM3 + MNXM738283 → MNXM40333 + MNXM733934  (cytosol_10)
   Genes: HLX51_03415

9543. MNXR189751_c10_r
   MNXM40333 + MNXM1103428 → MNXM3 + MNXM1104559  (cytosol_10)
   Genes: HLX51_12280

9544. MNXR100611_c10
   MNXM3 + MNXM962 → MNXM1 + MNXM40333 + MNXM960  (cytosol_10)
   Genes: HLX51_02360

9545. MNXR108581_c10_r
   MNXM40333 + MNXM4296 → MNXM1 + MNXM3 + MNXM1137660  (cytosol_10)
   Genes: HLX51_07720

9546. MNXR152967_c10
   MNXM3 + MNXM1105842 → MNXM1 + MNXM40333 + MNXM1105857  (cytosol_10)

9547. MNXR191977_c10
   MNXM1105857 → MNXM1107898  (cytosol_10)
   Genes: HLX51_03825 or HLX51_04495

9548. MNXR144996_c10
   MNXM37 + MNXM1107898 → MNXM741173 + MNXM1104065  (cytosol_10)
   Genes: HLX51_08090

9549. MNXR115917_c10
   H2O + MNXM1104065 → MNXM729302 + MNXM1107898  (cytosol_10)
   Genes: HLX51_14885

9550. MNXR106812_c10
   MNXM1107898 + MNXM739946 → MNXM258 + MNXM186  (cytosol_10)
   Genes: HLX51_13475

9551. MNXR146555_c10
   MNXM258 + MNXM186 → MNXM739945 + MNXM1107898  (cytosol_10)
   Genes: HLX51_13475

9552. MNXR145952_c10
   MNXM3 + MNXM1107898 → MNXM1 + MNXM40333 + MNXM1106095  (cytosol_10)

9553. MNXR153517_c10
   MNXM1106095 → MNXM77 + MNXM739945  (cytosol_10)
   Genes: HLX51_14760

9554. MNXR153517_c10_r
   MNXM77 + MNXM739945 → MNXM1106095  (cytosol_10)
   Genes: HLX51_14760

9555. MNXR147046_c10
   H2O + MNXM1106095 → MNXM9 + MNXM1107898  (cytosol_10)
   Genes: HLX51_04525 or HLX51_05530

9556. MNXR191977_c10_r
   MNXM1107898 → MNXM1105857  (cytosol_10)
   Genes: HLX51_03825 or HLX51_04495

9557. MNXR145650_c10
   H2O + MNXM1105857 → MNXM9 + MNXM1105842  (cytosol_10)
   Genes: HLX51_02795

9558. MNXR145703_c10_r
   MNXM1105857 → MNXM1106057  (cytosol_10)
   Genes: HLX51_02645 or HLX51_04210

9559. MNXR145703_c10
   MNXM1106057 → MNXM1105857  (cytosol_10)
   Genes: HLX51_02645 or HLX51_04210

9560. MNXR146501_c10_r
   MNXM258 + MNXM1107898 → MNXM739945 + MNXM733314  (cytosol_10)
   Genes: HLX51_13470

9561. MNXR112107_c10
   MNXM733314 + MNXM739946 → MNXM258 + MNXM1107898  (cytosol_10)
   Genes: HLX51_13470

9562. MNXR146555_c10_r
   MNXM739945 + MNXM1107898 → MNXM258 + MNXM186  (cytosol_10)
   Genes: HLX51_13475

9563. MNXR106991_c10
   MNXM736417 + MNXM186 → MNXM460 + MNXM739946  (cytosol_10)
   Genes: HLX51_13475

9564. MNXR146193_c10
   MNXM37 + MNXM145 + MNXM739946 → MNXM1 + 3 H2O + MNXM9 + MNXM741173 + MNXM161  (cytosol_10)
   Genes: HLX51_03050

9565. MNXR107070_c10
   MNXM741173 + MNXM255 → MNXM729302 + MNXM2141  (cytosol_10)
   Genes: HLX51_08090 and HLX51_08095 and HLX51_08100

9566. MNXR102221_c10
   MNXM741173 + MNXM817 → MNXM730 + MNXM741175  (cytosol_10)
   Genes: HLX51_11270

9567. MNXR102218_c10
   MNXM741175 → MNXM114 + MNXM729302  (cytosol_10)
   Genes: HLX51_13460

9568. MNXR135408_c10
   MNXM3 + MNXM741173 + MNXM33047 → MNXM1 + MNXM40333 + MNXM9 + MNXM723237  (cytosol_10)
   Genes: HLX51_12270

9569. MNXR135312_c10_r
   MNXM40333 + MNXM93334 → MNXM3 + MNXM93335  (cytosol_10)
   Genes: HLX51_10585

9570. MNXR145237_c10
   MNXM3 + MNXM728662 → MNXM1 + MNXM728294 + MNXM727068  (cytosol_10)
   Genes: HLX51_03565

9571. MNXR151976_c10
   MNXM421 + MNXM727068 → MNXM11 + MNXM722728  (cytosol_10)
   Genes: HLX51_03575

9572. MNXR101882_c10
   MNXM3 + MNXM8 → MNXM1 + MNXM5 + MNXM40333  (cytosol_10)
   Genes: HLX51_10535

9573. MNXR113468_c10_r
   MNXM40333 + MNXM83 → MNXM1 + MNXM3 + MNXM11919  (cytosol_10)

9574. MNXR153054_c10
   H2O + MNXM3 → MNXM1 + MNXM40333 + MNXM9  (cytosol_10)
   Genes: HLX51_05535 or HLX51_06250

9575. MNXR145773_c10_r
   MNXM40333 + MNXM728062 → MNXM3 + MNXM2174  (cytosol_10)
   Genes: HLX51_12280

9576. MNXR145773_c10
   MNXM3 + MNXM2174 → MNXM40333 + MNXM728062  (cytosol_10)
   Genes: HLX51_12280

9577. MNXR145805_c10
   H2O + MNXM728062 → 2 MNXM1 + MNXM11 + MNXM1922  (cytosol_10)
   Genes: HLX51_08770

9578. MNXR145807_c10
   H2O + MNXM3 → MNXM1 + MNXM11 + MNXM728294  (cytosol_10)
   Genes: HLX51_03795

9579. MNXR138674_c10
   2 H2O + MNXM3 + MNXM722719 → MNXM1 + MNXM40333 + MNXM9 + MNXM741173  (cytosol_10)
   Genes: HLX51_13180 or HLX51_13185

9580. MNXR145083_c10
   MNXM3 + MNXM741173 + MNXM90886 → MNXM1 + MNXM11 + MNXM728294 + MNXM731037  (cytosol_10)
   Genes: HLX51_10370

9581. MNXR192591_c10
   MNXM741173 + MNXM1103553 + MNXM1106054 → MNXM1 + MNXM9 + MNXM1103285 + MNXM1106039  (cytosol_10)
   Genes: HLX51_11565

9582. MNXR192593_c10
   MNXM741173 + MNXM1103553 + MNXM1106039 → MNXM1 + MNXM9 + MNXM1103285 + MNXM1106084  (cytosol_10)
   Genes: HLX51_11565

9583. MNXR137140_c10_r
   MNXM741173 + MNXM29 → H2O + MNXM8667  (cytosol_10)

9584. MNXR137140_c10
   H2O + MNXM8667 → MNXM741173 + MNXM29  (cytosol_10)

9585. MNXR154646_c10_r
   MNXM1108206 + MNXM29 → H2O + MNXM731368  (cytosol_10)

9586. MNXR154646_c10
   H2O + MNXM731368 → MNXM1108206 + MNXM29  (cytosol_10)

9587. MNXR105129_c10
   MNXM1108206 + MNXM276 → MNXM738804 + MNXM46  (cytosol_10)

9588. MNXR145600_c10
   MNXM3 + MNXM738804 + MNXM90882 → MNXM1 + MNXM11 + MNXM728294 + MNXM741324  (cytosol_10)
   Genes: HLX51_10350

9589. MNXR112155_c10
   MNXM738804 → MNXM652 + MNXM1454  (cytosol_10)
   Genes: HLX51_04075 or HLX51_06890 or HLX51_07395

9590. MNXR112157_c10
   H2O + MNXM1454 → MNXM159 + MNXM729302  (cytosol_10)
   Genes: HLX51_04075 or HLX51_06890 or HLX51_07395

9591. MNXR112155_c10_r
   MNXM652 + MNXM1454 → MNXM738804  (cytosol_10)
   Genes: HLX51_04075 or HLX51_06890 or HLX51_07395

9592. MNXR154657_c10_r
   MNXM29 + MNXM738804 → H2O + MNXM1093061  (cytosol_10)

9593. MNXR154657_c10
   H2O + MNXM1093061 → MNXM29 + MNXM738804  (cytosol_10)

9594. MNXR154653_c10_r
   MNXM37 + MNXM29 → H2O + MNXM1093059  (cytosol_10)

9595. MNXR154653_c10
   H2O + MNXM1093059 → MNXM37 + MNXM29  (cytosol_10)

9596. MNXR104361_c10_r
   MNXM29 + MNXM392 → MNXM737787 + MNXM69  (cytosol_10)

9597. MNXR173102_c10_r
   MNXM25 + MNXM69 → MNXM3963  (cytosol_10)
   Genes: HLX51_12710

9598. MNXR173260_c10
   MNXM3963 → H2O + MNXM1092518  (cytosol_10)
   Genes: HLX51_08955

9599. MNXR191428_c10_r
   H2O + MNXM1092518 → MNXM162  (cytosol_10)
   Genes: HLX51_08955

9600. MNXR191572_c10_r
   MNXM162 → MNXM1107753  (cytosol_10)
   Genes: HLX51_08955

9601. MNXR173177_c10
   MNXM1107753 → MNXM3963  (cytosol_10)
   Genes: HLX51_08955

9602. MNXR173177_c10_r
   MNXM3963 → MNXM1107753  (cytosol_10)
   Genes: HLX51_08955

9603. MNXR173260_c10_r
   H2O + MNXM1092518 → MNXM3963  (cytosol_10)
   Genes: HLX51_08955

9604. MNXR146418_c10
   MNXM3 + MNXM737787 + MNXM91028 → 2 MNXM1 + MNXM11 + MNXM728294 + MNXM741353  (cytosol_10)
   Genes: HLX51_02735

9605. MNXR112540_c10
   MNXM737787 + MNXM1103753 → H2O + MNXM29 + MNXM1103747  (cytosol_10)
   Genes: HLX51_05155 or HLX51_10170

9606. MNXR140947_c10_r
   MNXM1108206 + MNXM29 → H2O + MNXM731366  (cytosol_10)
   Genes: HLX51_13125 and HLX51_10805 or HLX51_01090 and HLX51_12170 or HLX51_10900

9607. MNXR140947_c10
   H2O + MNXM731366 → MNXM1108206 + MNXM29  (cytosol_10)
   Genes: HLX51_13125 and HLX51_10805 or HLX51_01090 and HLX51_12170 or HLX51_10900

9608. MNXR153042_c10
   MNXM3 + MNXM1108206 + MNXM90752 → MNXM1 + MNXM11 + MNXM728294 + MNXM730168  (cytosol_10)
   Genes: HLX51_14650

9609. MNXR118081_c10
   MNXM3 + MNXM1108206 + MNXM8234 → MNXM1 + MNXM40333 + MNXM9 + MNXM10505  (cytosol_10)
   Genes: HLX51_14135

9610. MNXR152181_c10_r
   MNXM29 + MNXM741664 → H2O + MNXM739791  (cytosol_10)
   Genes: HLX51_13125 and HLX51_10805 or HLX51_01090 and HLX51_12170 or HLX51_10900

9611. MNXR152181_c10
   H2O + MNXM739791 → MNXM29 + MNXM741664  (cytosol_10)
   Genes: HLX51_13125 and HLX51_10805 or HLX51_01090 and HLX51_12170 or HLX51_10900

9612. MNXR151487_c10_r
   MNXM29 + MNXM76 → H2O + MNXM740896  (cytosol_10)
   Genes: HLX51_13125 and HLX51_10805 or HLX51_01090 and HLX51_12170 or HLX51_10900

9613. MNXR151487_c10
   H2O + MNXM740896 → MNXM29 + MNXM76  (cytosol_10)
   Genes: HLX51_13125 and HLX51_10805 or HLX51_01090 and HLX51_12170 or HLX51_10900

9614. MNXR123351_c10_r
   MNXM37 + MNXM29 → H2O + MNXM55276  (cytosol_10)
   Genes: HLX51_13125 and HLX51_10805 or HLX51_01090 and HLX51_12170 or HLX51_10900

9615. MNXR123351_c10
   H2O + MNXM55276 → MNXM37 + MNXM29  (cytosol_10)
   Genes: HLX51_13125 and HLX51_10805 or HLX51_01090 and HLX51_12170 or HLX51_10900

9616. MNXR137157_c10_r
   MNXM738068 + MNXM29 → H2O + MNXM737701  (cytosol_10)
   Genes: HLX51_13125 and HLX51_10805 or HLX51_01090 and HLX51_12170 or HLX51_10900

9617. MNXR137157_c10
   H2O + MNXM737701 → MNXM738068 + MNXM29  (cytosol_10)
   Genes: HLX51_13125 and HLX51_10805 or HLX51_01090 and HLX51_12170 or HLX51_10900

9618. MNXR191114_c10_r
   MNXM29 + MNXM1106761 → H2O + MNXM126241  (cytosol_10)
   Genes: HLX51_13125 and HLX51_10805 or HLX51_01090 and HLX51_12170 or HLX51_10900

9619. MNXR191114_c10
   H2O + MNXM126241 → MNXM29 + MNXM1106761  (cytosol_10)
   Genes: HLX51_13125 and HLX51_10805 or HLX51_01090 and HLX51_12170 or HLX51_10900

9620. MNXR145432_c10
   MNXM3 + MNXM1106761 + MNXM90880 → MNXM1 + MNXM11 + MNXM728294 + MNXM739507  (cytosol_10)
   Genes: HLX51_00150 and HLX51_12265

9621. MNXR123343_c10_r
   MNXM29 + MNXM738804 → H2O + MNXM55287  (cytosol_10)
   Genes: HLX51_13125 and HLX51_10805 or HLX51_01090 and HLX51_12170 or HLX51_10900

9622. MNXR123343_c10
   H2O + MNXM55287 → MNXM29 + MNXM738804  (cytosol_10)
   Genes: HLX51_13125 and HLX51_10805 or HLX51_01090 and HLX51_12170 or HLX51_10900

9623. MNXR104858_c10
   MNXM3 + MNXM738068 + MNXM622 + MNXM76 → MNXM1 + H2O + MNXM11 + MNXM728294 + MNXM1105732 + MNXM13 + MNXM107505 + MNXM960  (cytosol_10)
   Genes: HLX51_04910

9624. MNXR96994_c10
   H2O + MNXM738068 → MNXM1 + MNXM23 + MNXM729302 + MNXM124865  (cytosol_10)
   Genes: HLX51_04075 or HLX51_06890 or HLX51_07395 or HLX51_10035

9625. MNXR104382_c10
   MNXM124865 + MNXM820 → MNXM25 + MNXM123  (cytosol_10)
   Genes: HLX51_07395 and HLX51_04075

9626. MNXR112153_c10
   MNXM123 → MNXM1 + MNXM124865 + MNXM1454  (cytosol_10)
   Genes: HLX51_04075 or HLX51_06890 or HLX51_07395

9627. MNXR134353_c10
   MNXM738068 + MNXM739517 → MNXM1 + MNXM26 + MNXM729663  (cytosol_10)
   Genes: HLX51_06890

9628. MNXR173359_c10_r
   MNXM26 + MNXM3159 → MNXM1 + MNXM1104266 + MNXM733231  (cytosol_10)
   Genes: HLX51_02285 or HLX51_03970 or HLX51_04390 or HLX51_05120 or HLX51_05640 or HLX51_07650 or HLX51_08970 or HLX51_09130 or HLX51_10095 or HLX51_13265 or HLX51_13760 or HLX51_13905

9629. MNXR112547_c10_r
   MNXM26 + MNXM732471 → H2O + MNXM3314  (cytosol_10)

9630. MNXR112547_c10
   H2O + MNXM3314 → MNXM26 + MNXM732471  (cytosol_10)

9631. MNXR109369_c10_r
   MNXM26 + MNXM5116 → H2O + MNXM1107574  (cytosol_10)
   Genes: HLX51_08860

9632. MNXR109369_c10
   H2O + MNXM1107574 → MNXM26 + MNXM5116  (cytosol_10)
   Genes: HLX51_08860

9633. MNXR151505_c10
   H2O + MNXM729663 → MNXM23 + MNXM729302 + MNXM123  (cytosol_10)
   Genes: HLX51_04075 or HLX51_06890 or HLX51_07395 or HLX51_10035

9634. MNXR147209_c10_r
   H2O + MNXM729663 → MNXM123 + MNXM737787  (cytosol_10)
   Genes: HLX51_06885

9635. MNXR188696_c10
   MNXM738068 + MNXM1103718 + MNXM735771 → 2 MNXM1 + MNXM11 + MNXM1103302 + MNXM730898  (cytosol_10)
   Genes: HLX51_00125

9636. MNXR177585_c10
   MNXM738068 + MNXM683581 → MNXM1105732 + MNXM683582  (cytosol_10)
   Genes: HLX51_07560

9637. MNXR177586_c10
   2 MNXM169 + MNXM683582 + MNXM8251 → MNXM728294 + 2 MNXM178 + MNXM683581 + MNXM730271  (cytosol_10)
   Genes: HLX51_07560

9638. MNXR174220_c10
   MNXM738068 + 2 MNXM1102072 + MNXM1020 → MNXM1105732 + 2 MNXM738804 + MNXM304 + 2 MNXM1103313  (cytosol_10)
   Genes: HLX51_14400

9639. MNXR190726_c10
   MNXM3 + MNXM304 → MNXM11 + MNXM1104306  (cytosol_10)
   Genes: HLX51_04160

9640. MNXR147683_c10_r
   MNXM738068 + MNXM820 → MNXM1 + MNXM25 + MNXM729663  (cytosol_10)
   Genes: HLX51_06890

9641. MNXR96986_c10_r
   H2O + MNXM738068 → MNXM1 + MNXM124865 + MNXM737787  (cytosol_10)
   Genes: HLX51_06885

9642. MNXR100030_c10
   H2O + MNXM37 → MNXM741173 + MNXM729302  (cytosol_10)
   Genes: HLX51_10120 or HLX51_12050

9643. MNXR100288_c10_r
   MNXM741173 → MNXM331  (cytosol_10)
   Genes: HLX51_08785

9644. MNXR146663_c10
   MNXM3 + MNXM331 + MNXM732162 → MNXM1 + MNXM40333 + MNXM9 + MNXM741612  (cytosol_10)
   Genes: HLX51_10735

9645. MNXR147821_c10
   MNXM3 + MNXM529 + MNXM741612 → MNXM1 + MNXM40333 + MNXM9 + MNXM1446  (cytosol_10)
   Genes: HLX51_10720

9646. MNXR146630_c10
   MNXM3 + MNXM1106164 + MNXM741612 → MNXM1 + MNXM40333 + MNXM9 + MNXM739165  (cytosol_10)
   Genes: HLX51_10720

9647. MNXR151761_c10
   MNXM3 + MNXM1104679 + MNXM739165 → MNXM1 + MNXM40333 + MNXM9 + MNXM740296  (cytosol_10)

9648. MNXR190926_c10_r
   MNXM916 + MNXM331 → MNXM20 + MNXM1104802  (cytosol_10)

9649. MNXR95160_c10
   MNXM20 + MNXM268 → MNXM741173 + MNXM263  (cytosol_10)
   Genes: HLX51_05375

9650. MNXR95160_c10_r
   MNXM741173 + MNXM263 → MNXM20 + MNXM268  (cytosol_10)
   Genes: HLX51_05375

9651. MNXR107300_c10
   MNXM20 + MNXM279 → MNXM741173 + MNXM1887  (cytosol_10)
   Genes: HLX51_03970 or HLX51_04390 or HLX51_05120 or HLX51_08970 or HLX51_10095 or HLX51_13265

9652. MNXR107300_c10_r
   MNXM741173 + MNXM1887 → MNXM20 + MNXM279  (cytosol_10)
   Genes: HLX51_03970 or HLX51_04390 or HLX51_05120 or HLX51_08970 or HLX51_10095 or HLX51_13265

9653. MNXR95161_c10
   MNXM20 + MNXM713 → MNXM741173 + MNXM594  (cytosol_10)
   Genes: HLX51_04770 or HLX51_05375 or HLX51_07260 or HLX51_11390

9654. MNXR95161_c10_r
   MNXM741173 + MNXM594 → MNXM20 + MNXM713  (cytosol_10)
   Genes: HLX51_04770 or HLX51_05375 or HLX51_07260 or HLX51_11390

9655. MNXR107509_c10
   MNXM735438 + MNXM20 + MNXM738152 → MNXM13 + MNXM25 + MNXM1125  (cytosol_10)
   Genes: HLX51_10385

9656. MNXR151806_c10
   MNXM20 + MNXM730546 → MNXM741173 + MNXM10318  (cytosol_10)
   Genes: HLX51_04770 or HLX51_05375 or HLX51_07260 or HLX51_11390

9657. MNXR151806_c10_r
   MNXM741173 + MNXM10318 → MNXM20 + MNXM730546  (cytosol_10)
   Genes: HLX51_04770 or HLX51_05375 or HLX51_07260 or HLX51_11390

9658. MNXR108319_c10
   MNXM735438 + MNXM20 + MNXM1326 → MNXM13 + MNXM25 + MNXM983  (cytosol_10)
   Genes: HLX51_10385

9659. MNXR151409_c10
   MNXM732376 + MNXM20 → MNXM741173 + MNXM305  (cytosol_10)
   Genes: HLX51_03495 or HLX51_05295

9660. MNXR105358_c10
   H2O + MNXM8 + MNXM305 → 2 MNXM1 + MNXM10 + MNXM1572  (cytosol_10)
   Genes: HLX51_02285 or HLX51_03970 or HLX51_04020 or HLX51_04390 or HLX51_05120 or HLX51_05640 or HLX51_05850 or HLX51_07650 or HLX51_08970 or HLX51_09130 or HLX51_10095 or HLX51_13265 or HLX51_13760 or HLX51_13905

9661. MNXR151409_c10_r
   MNXM741173 + MNXM305 → MNXM732376 + MNXM20  (cytosol_10)
   Genes: HLX51_03495 or HLX51_05295

9662. MNXR104477_c10
   MNXM20 + MNXM1152 → MNXM741173 + MNXM1763  (cytosol_10)
   Genes: HLX51_11280

9663. MNXR104477_c10_r
   MNXM741173 + MNXM1763 → MNXM20 + MNXM1152  (cytosol_10)
   Genes: HLX51_11280

9664. MNXR143547_c10
   MNXM735438 + MNXM20 + MNXM739729 → MNXM13 + MNXM25 + MNXM733711  (cytosol_10)
   Genes: HLX51_10385

9665. MNXR102169_c10
   MNXM20 + MNXM759 → MNXM741173 + MNXM1514  (cytosol_10)
   Genes: HLX51_06115

9666. MNXR102169_c10_r
   MNXM741173 + MNXM1514 → MNXM20 + MNXM759  (cytosol_10)
   Genes: HLX51_06115

9667. MNXR149850_c10
   MNXM20 + MNXM696 → MNXM741173 + MNXM737312  (cytosol_10)
   Genes: HLX51_05375

9668. MNXR146103_c10
   MNXM8 + MNXM737312 → MNXM13 + MNXM10 + MNXM153  (cytosol_10)
   Genes: HLX51_07550 or HLX51_10575

9669. MNXR94843_c10
   MNXM735438 + MNXM153 → MNXM13 + MNXM345  (cytosol_10)
   Genes: HLX51_03615

9670. MNXR149850_c10_r
   MNXM741173 + MNXM737312 → MNXM20 + MNXM696  (cytosol_10)
   Genes: HLX51_05375

9671. MNXR110995_c10
   MNXM735438 + MNXM20 + MNXM730001 → MNXM13 + MNXM25 + MNXM730550  (cytosol_10)
   Genes: HLX51_10385

9672. MNXR148056_c10
   MNXM735438 + MNXM20 + MNXM738619 → MNXM13 + MNXM25 + MNXM6395  (cytosol_10)
   Genes: HLX51_08755

9673. MNXR111576_c10
   MNXM735438 + MNXM20 + MNXM2889 → MNXM13 + MNXM25 + MNXM4912  (cytosol_10)
   Genes: HLX51_10385

9674. MNXR111579_c10
   MNXM735438 + MNXM20 + MNXM726076 → MNXM13 + MNXM25 + MNXM3996  (cytosol_10)
   Genes: HLX51_10385

9675. MNXR111580_c10
   MNXM735438 + MNXM20 + MNXM45001 → MNXM13 + MNXM25 + MNXM737955  (cytosol_10)
   Genes: HLX51_10385

9676. MNXR111772_c10
   MNXM3 + MNXM20 + MNXM60 → MNXM1 + MNXM40333 + MNXM9 + MNXM1093495  (cytosol_10)
   Genes: HLX51_04185 or HLX51_10625 or HLX51_11205 and HLX51_10625

9677. MNXR148083_c10
   MNXM733010 + MNXM20 → MNXM741173 + MNXM1106168  (cytosol_10)
   Genes: HLX51_04770 or HLX51_05375 or HLX51_07260 or HLX51_11390

9678. MNXR148083_c10_r
   MNXM741173 + MNXM1106168 → MNXM733010 + MNXM20  (cytosol_10)
   Genes: HLX51_04770 or HLX51_05375 or HLX51_07260 or HLX51_11390

9679. MNXR95434_c10_r
   MNXM20 + MNXM164994 → MNXM741173 + MNXM1872  (cytosol_10)
   Genes: HLX51_11280

9680. MNXR96230_c10_r
   MNXM741173 + MNXM732866 → MNXM20 + MNXM199  (cytosol_10)
   Genes: HLX51_10360 or HLX51_11205

9681. MNXR97074_c10_r
   MNXM20 + MNXM840 → MNXM741173 + MNXM361  (cytosol_10)
   Genes: HLX51_07905

9682. MNXR192686_c10_r
   MNXM741173 + MNXM404 → MNXM20 + MNXM1106761  (cytosol_10)
   Genes: HLX51_10360

9683. MNXR106658_c10
   MNXM8 + MNXM696 → MNXM13 + MNXM10 + MNXM76  (cytosol_10)
   Genes: HLX51_10575

9684. MNXR146618_c10
   MNXM3 + MNXM76 + MNXM90668 → MNXM1 + MNXM11 + MNXM728294 + MNXM741216  (cytosol_10)
   Genes: HLX51_11315

9685. MNXR95024_c10
   H2O + MNXM759 → MNXM9 + MNXM1802  (cytosol_10)
   Genes: HLX51_05740

9686. MNXR188249_c10
   MNXM37 + MNXM1408 → MNXM1 + MNXM741173 + MNXM1103365 + MNXM1422  (cytosol_10)
   Genes: HLX51_12620 or (HLX51_11150 and HLX51_12620)

9687. MNXR100813_c10
   MNXM1422 → H2O + MNXM1456  (cytosol_10)
   Genes: HLX51_11145

9688. MNXR190938_c10
   H2O + MNXM3 + MNXM37 + MNXM1103300 → 2 MNXM1 + MNXM11 + MNXM728294 + MNXM8 + MNXM741173  (cytosol_10)
   Genes: HLX51_14805

9689. MNXR158015_c10
   MNXM8 + MNXM1091799 → MNXM1 + MNXM10 + MNXM1091888  (cytosol_10)
   Genes: HLX51_03990

9690. MNXR158016_c10
   MNXM8 + MNXM1091845 → MNXM1 + MNXM10 + MNXM1091917  (cytosol_10)
   Genes: HLX51_03990

9691. MNXR158017_c10
   MNXM8 + MNXM1091778 → MNXM1 + MNXM10 + MNXM1091872  (cytosol_10)
   Genes: HLX51_03990

9692. MNXR158018_c10
   MNXM8 + MNXM1091822 → MNXM1 + MNXM10 + MNXM1091902  (cytosol_10)
   Genes: HLX51_03990

9693. MNXR158019_c10
   MNXM8 + MNXM1091801 → MNXM1 + MNXM10 + MNXM1091890  (cytosol_10)
   Genes: HLX51_03990

9694. MNXR158020_c10
   MNXM8 + MNXM1091773 → MNXM1 + MNXM10 + MNXM1091869  (cytosol_10)
   Genes: HLX51_03990

9695. MNXR188200_c10
   MNXM8 + MNXM1104721 → MNXM1 + MNXM10 + MNXM1104699  (cytosol_10)
   Genes: HLX51_03990

9696. MNXR158025_c10
   MNXM8 + MNXM1091791 → MNXM1 + MNXM10 + MNXM1091880  (cytosol_10)
   Genes: HLX51_03990

9697. MNXR158026_c10
   MNXM8 + MNXM1091775 → MNXM1 + MNXM10 + MNXM1091871  (cytosol_10)
   Genes: HLX51_03990

9698. MNXR158027_c10
   MNXM8 + MNXM1091781 → MNXM1 + MNXM10 + MNXM1091873  (cytosol_10)
   Genes: HLX51_03990

9699. MNXR145162_c10
   MNXM8 + MNXM1104724 → MNXM1 + MNXM10 + MNXM1093448  (cytosol_10)
   Genes: HLX51_03990

9700. MNXR188203_c10
   MNXM8 + MNXM1104681 → MNXM1 + MNXM10 + MNXM1104685  (cytosol_10)
   Genes: HLX51_03990

9701. MNXR188205_c10
   MNXM8 + MNXM1104711 → MNXM1 + MNXM10 + MNXM1104695  (cytosol_10)
   Genes: HLX51_03990

9702. MNXR188207_c10
   MNXM8 + MNXM1104726 → MNXM1 + MNXM10 + MNXM1103776  (cytosol_10)
   Genes: HLX51_03990

9703. MNXR192518_c10
   MNXM8 + MNXM1106166 → MNXM1 + MNXM10 + MNXM1104713  (cytosol_10)
   Genes: HLX51_03990

9704. MNXR100878_c10
   MNXM8 + MNXM741109 → MNXM1 + MNXM10 + MNXM1602  (cytosol_10)
   Genes: HLX51_10355

9705. MNXR145755_c10
   H2O + MNXM8 → 2 MNXM1 + MNXM728294 + MNXM355  (cytosol_10)
   Genes: HLX51_04140 or HLX51_10280 or HLX51_12970

9706. MNXR188509_c10
   H2O + MNXM355 → MNXM9 + MNXM1101283  (cytosol_10)
   Genes: HLX51_10110

9707. MNXR188814_c10
   MNXM3 + MNXM1101283 → MNXM1 + MNXM40333 + MNXM355  (cytosol_10)

9708. MNXR101969_c10
   H2O + MNXM355 → MNXM729302 + MNXM1108016  (cytosol_10)
   Genes: HLX51_11080

9709. MNXR106430_c10
   H2O + MNXM8 + MNXM310 → 2 MNXM1 + MNXM23 + MNXM10  (cytosol_10)
   Genes: HLX51_13210

9710. MNXR145234_c10
   2 H2O + MNXM8 + MNXM848 → MNXM1 + MNXM10 + MNXM733010  (cytosol_10)
   Genes: HLX51_01930 or HLX51_14310

9711. MNXR101339_c10
   MNXM8 + MNXM1608 → MNXM23 + MNXM13 + MNXM10  (cytosol_10)
   Genes: HLX51_10355

9712. MNXR100782_c10
   MNXM8 + MNXM89661 → MNXM13 + MNXM10 + MNXM20  (cytosol_10)
   Genes: HLX51_10355

9713. MNXR106779_c10
   MNXM8 + MNXM725944 → MNXM13 + MNXM10 + MNXM159  (cytosol_10)
   Genes: HLX51_05780 or HLX51_10355

9714. MNXR147168_c10
   H2O + MNXM8 + MNXM735455 → 2 MNXM1 + MNXM10 + MNXM1107769  (cytosol_10)
   Genes: HLX51_07160

9715. MNXR101008_c10
   MNXM8 + MNXM909 → MNXM1 + MNXM10 + MNXM310  (cytosol_10)
   Genes: HLX51_02035 or HLX51_02945

9716. MNXR100355_c10_r
   MNXM310 + MNXM490899 → MNXM1093274  (cytosol_10)

9717. MNXR100353_c10
   H2O + MNXM1093274 → MNXM1 + MNXM490899 + MNXM731834  (cytosol_10)
   Genes: HLX51_07140 or HLX51_15050

9718. MNXR101039_c10
   MNXM232 + MNXM731834 → MNXM23 + MNXM191  (cytosol_10)
   Genes: HLX51_08345

9719. MNXR151787_c10
   MNXM731834 + 2 MNXM731953 → 2 MNXM1 + MNXM23 + 2 MNXM731962  (cytosol_10)
   Genes: HLX51_10330

9720. MNXR100355_c10
   MNXM1093274 → MNXM310 + MNXM490899  (cytosol_10)

9721. MNXR151464_c10
   H2O + MNXM8 + MNXM726701 → 2 MNXM1 + MNXM10 + MNXM730246  (cytosol_10)
   Genes: HLX51_03970 or HLX51_04390 or HLX51_05120 or HLX51_07650 or HLX51_08970 or HLX51_10095 or HLX51_13265 or HLX51_13760

9722. MNXR145020_c10
   2 H2O + MNXM8 + MNXM1105901 → 3 MNXM1 + MNXM10 + MNXM1107695  (cytosol_10)
   Genes: HLX51_02285 or HLX51_03970 or HLX51_04020 or HLX51_04390 or HLX51_05120 or HLX51_05640 or HLX51_05850 or HLX51_07650 or HLX51_08970 or HLX51_09130 or HLX51_10095 or HLX51_13265 or HLX51_13760 or HLX51_13905

9723. MNXR104876_c10
   H2O + MNXM8 + MNXM940 → 2 MNXM1 + MNXM10 + MNXM738927  (cytosol_10)
   Genes: HLX51_02285 or HLX51_03970 or HLX51_04020 or HLX51_04390 or HLX51_05120 or HLX51_05640 or HLX51_05775 or HLX51_05850 or HLX51_07650 or HLX51_08970 or HLX51_09130 or HLX51_10095 or HLX51_13265 or HLX51_13760 or HLX51_13905

9724. MNXR148761_c10
   MNXM8 + MNXM740839 → MNXM13 + MNXM10 + MNXM728676  (cytosol_10)
   Genes: HLX51_12915

9725. MNXR109412_c10
   H2O + MNXM8 + MNXM2992 → 2 MNXM1 + MNXM10 + MNXM1103496  (cytosol_10)
   Genes: HLX51_03970 or HLX51_04390 or HLX51_05120 or HLX51_05640 or HLX51_05775 or HLX51_05850 or HLX51_07650 or HLX51_08970 or HLX51_09130 or HLX51_10095 or HLX51_13265 or HLX51_13760 or HLX51_13905

9726. MNXR100670_c10
   H2O + MNXM8 + MNXM2927 → 2 MNXM1 + MNXM10 + MNXM5467  (cytosol_10)
   Genes: HLX51_03970 or HLX51_04390 or HLX51_05120 or HLX51_07650 or HLX51_08970 or HLX51_10095 or HLX51_13265 or HLX51_13760

9727. MNXR105208_c10
   H2O + MNXM8 + MNXM754 → 2 MNXM1 + MNXM10 + MNXM982  (cytosol_10)
   Genes: HLX51_03970 or HLX51_09130 or HLX51_10095

9728. MNXR96813_c10
   H2O + MNXM8 + MNXM858 → 2 MNXM1 + MNXM10 + MNXM573  (cytosol_10)
   Genes: HLX51_13210

9729. MNXR110812_c10
   MNXM8 + MNXM5666 → 2 MNXM1 + MNXM10 + MNXM3108  (cytosol_10)
   Genes: HLX51_03970 or HLX51_04390 or HLX51_05120 or HLX51_07650 or HLX51_08970 or HLX51_09130 or HLX51_10095 or HLX51_13265 or HLX51_13760

9730. MNXR150554_c10
   MNXM727276 + MNXM8 + MNXM1137655 → MNXM1 + MNXM1104266 + MNXM10 + MNXM75  (cytosol_10)
   Genes: HLX51_09085 and HLX51_10895

9731. MNXR190509_c10
   MNXM727276 + MNXM8 + MNXM75 → MNXM1 + MNXM1104266 + MNXM10  (cytosol_10)
   Genes: HLX51_03185 and HLX51_06035 and HLX51_04060 and HLX51_03965 and HLX51_08905

9732. MNXR153401_c10_r
   MNXM75 + MNXM739946 → MNXM732594  (cytosol_10)
   Genes: HLX51_04215

9733. MNXR153401_c10
   MNXM732594 → MNXM75 + MNXM739946  (cytosol_10)
   Genes: HLX51_04215

9734. MNXR153519_c10_r
   MNXM77 + MNXM739946 → MNXM1106095  (cytosol_10)
   Genes: HLX51_14760

9735. MNXR153519_c10
   MNXM1106095 → MNXM77 + MNXM739946  (cytosol_10)
   Genes: HLX51_14760

9736. MNXR151536_c10_r
   MNXM735090 + MNXM739946 → MNXM730763  (cytosol_10)
   Genes: HLX51_12580 and HLX51_12585 or HLX51_13960

9737. MNXR151535_c10
   MNXM730763 → MNXM739945 + MNXM735090  (cytosol_10)
   Genes: HLX51_12580 and HLX51_12585

9738. MNXR104868_c10_r
   MNXM739945 + MNXM733314 → MNXM1104056 + MNXM186  (cytosol_10)
   Genes: HLX51_13475

9739. MNXR152015_c10_r
   MNXM1104056 + MNXM186 → MNXM733314 + MNXM739946  (cytosol_10)
   Genes: HLX51_13475

9740. MNXR110598_c10_r
   MNXM739946 + MNXM1108350 → MNXM256 + MNXM186  (cytosol_10)
   Genes: HLX51_13475

9741. MNXR104083_c10_r
   MNXM186 → MNXM145  (cytosol_10)
   Genes: HLX51_12640

9742. MNXR104083_c10
   MNXM145 → MNXM186  (cytosol_10)
   Genes: HLX51_12640

9743. MNXR106812_c10_r
   MNXM258 + MNXM186 → MNXM1107898 + MNXM739946  (cytosol_10)
   Genes: HLX51_13475

9744. MNXR112107_c10_r
   MNXM258 + MNXM1107898 → MNXM733314 + MNXM739946  (cytosol_10)
   Genes: HLX51_13470

9745. MNXR191976_c10_r
   MNXM1107898 → MNXM1105856  (cytosol_10)

9746. MNXR191976_c10
   MNXM1105856 → MNXM1107898  (cytosol_10)

9747. MNXR145972_c10_r
   MNXM1107898 → MNXM1105855  (cytosol_10)

9748. MNXR192089_c10
   H2O + MNXM1105855 → MNXM9 + MNXM1105027  (cytosol_10)

9749. MNXR145972_c10
   MNXM1105855 → MNXM1107898  (cytosol_10)

9750. MNXR101576_c10
   MNXM1105855 → MNXM1137716  (cytosol_10)
   Genes: HLX51_11485

9751. MNXR195409_c10
   H2O + MNXM1137716 → MNXM9 + MNXM1105941  (cytosol_10)
   Genes: HLX51_04135

9752. MNXR195410_c10_r
   MNXM1137716 → MNXM1105858  (cytosol_10)
   Genes: HLX51_11485

9753. MNXR195410_c10
   MNXM1105858 → MNXM1137716  (cytosol_10)
   Genes: HLX51_11485

9754. MNXR101576_c10_r
   MNXM1137716 → MNXM1105855  (cytosol_10)
   Genes: HLX51_11485

9755. MNXR195413_c10_r
   MNXM1137716 → MNXM1105856  (cytosol_10)
   Genes: HLX51_11485

9756. MNXR195413_c10
   MNXM1105856 → MNXM1137716  (cytosol_10)
   Genes: HLX51_11485

9757. MNXR173089_c10
   H2O + MNXM1105856 → MNXM9 + MNXM1105026  (cytosol_10)

9758. MNXR191107_c10_r
   MNXM1105856 → MNXM1105858  (cytosol_10)

9759. MNXR191107_c10
   MNXM1105858 → MNXM1105856  (cytosol_10)

9760. MNXR136808_c10_r
   MNXM1105856 → MNXM1106068  (cytosol_10)
   Genes: HLX51_02645 or HLX51_04210

9761. MNXR145962_c10
   MNXM1106068 → MNXM1105858  (cytosol_10)
   Genes: HLX51_02645 or HLX51_04210

9762. MNXR180438_c10
   H2O + MNXM1105858 → MNXM9 + MNXM1105941  (cytosol_10)
   Genes: HLX51_11485

9763. MNXR191975_c10
   MNXM1105858 → MNXM1107898  (cytosol_10)

9764. MNXR145962_c10_r
   MNXM1105858 → MNXM1106068  (cytosol_10)
   Genes: HLX51_02645 or HLX51_04210

9765. MNXR136808_c10
   MNXM1106068 → MNXM1105856  (cytosol_10)
   Genes: HLX51_02645 or HLX51_04210

9766. MNXR190887_c10
   MNXM145 → MNXM1 + MNXM39 + MNXM1102295  (cytosol_10)
   Genes: HLX51_10840

9767. MNXR189850_c10_r
   MNXM145 → MNXM1104056  (cytosol_10)
   Genes: HLX51_12175

9768. MNXR143595_c10_r
   MNXM1104056 + MNXM1108350 → MNXM256 + MNXM733314  (cytosol_10)
   Genes: HLX51_13475

9769. MNXR144603_c10_r
   MNXM256 + MNXM730790 → MNXM1024 + MNXM739428  (cytosol_10)
   Genes: HLX51_09080 and HLX51_09085

9770. MNXR142264_c10_r
   MNXM256 + MNXM738205 → MNXM1024 + MNXM739352  (cytosol_10)
   Genes: HLX51_09080 and HLX51_09085

9771. MNXR146573_c10_r
   MNXM739945 → MNXM77  (cytosol_10)
   Genes: HLX51_12415 or HLX51_12420

9772. MNXR101551_c10
   MNXM77 → MNXM9 + MNXM310  (cytosol_10)
   Genes: HLX51_02740 (can also be spontaneous)

9773. MNXR146573_c10
   MNXM77 → MNXM739945  (cytosol_10)
   Genes: HLX51_12415 or HLX51_12420

9774. MNXR146574_c10_r
   MNXM77 → MNXM739946  (cytosol_10)
   Genes: HLX51_12415

9775. MNXR146784_c10_r
   MNXM77 + MNXM258 → MNXM507505  (cytosol_10)
   Genes: HLX51_14760

9776. MNXR146784_c10
   MNXM507505 → MNXM77 + MNXM258  (cytosol_10)
   Genes: HLX51_14760

9777. MNXR191073_c10_r
   MNXM435 + MNXM77 → MNXM1104787  (cytosol_10)
   Genes: HLX51_14760

9778. MNXR191073_c10
   MNXM1104787 → MNXM435 + MNXM77  (cytosol_10)
   Genes: HLX51_14760

9779. MNXR146377_c10
   H2O + MNXM507505 → MNXM9 + MNXM733314  (cytosol_10)
   Genes: HLX51_04525

9780. MNXR151536_c10
   MNXM730763 → MNXM735090 + MNXM739946  (cytosol_10)
   Genes: HLX51_12580 and HLX51_12585 or HLX51_13960

9781. MNXR146101_c10_r
   MNXM732594 → MNXM1108138  (cytosol_10)

9782. MNXR153408_c10_r
   MNXM158 + MNXM1108138 → MNXM9 + MNXM492  (cytosol_10)
   Genes: HLX51_03810 or HLX51_04205

9783. MNXR188483_c10
   MNXM8 + MNXM1103553 → MNXM1 + MNXM5 + MNXM1103285  (cytosol_10)
   Genes: HLX51_10535

9784. MNXR101885_c10
   MNXM8 + MNXM344 → MNXM1 + MNXM5 + MNXM436  (cytosol_10)
   Genes: HLX51_10535

9785. MNXR101886_c10
   MNXM8 + MNXM360 → MNXM1 + MNXM5 + MNXM411  (cytosol_10)
   Genes: HLX51_10535

9786. MNXR101887_c10
   MNXM8 + MNXM394 → MNXM1 + MNXM5 + MNXM152  (cytosol_10)
   Genes: HLX51_10535

9787. MNXR113436_c10
   MNXM8 + MNXM741109 → MNXM13 + MNXM10 + MNXM404  (cytosol_10)
   Genes: HLX51_05780 or HLX51_10355

9788. MNXR152943_c10
   MNXM8 + MNXM732880 → MNXM1 + MNXM10 + MNXM310  (cytosol_10)
   Genes: HLX51_02945

9789. MNXR114634_c10
   MNXM8 + MNXM733230 → MNXM1 + MNXM10 + MNXM20  (cytosol_10)
   Genes: HLX51_10345

9790. MNXR152688_c10
   H2O + MNXM8 + MNXM1107920 → 2 MNXM1 + MNXM10 + MNXM727084  (cytosol_10)
   Genes: HLX51_10095

9791. MNXR151152_c10
   MNXM727084 → MNXM730306  (cytosol_10)
   Genes: HLX51_10105

9792. MNXR151152_c10_r
   MNXM730306 → MNXM727084  (cytosol_10)
   Genes: HLX51_10105

9793. MNXR152949_c10
   H2O + MNXM8 + MNXM1745 → 2 MNXM1 + MNXM10 + MNXM728089  (cytosol_10)
   Genes: HLX51_13210 and HLX51_07650 and HLX51_02785 and HLX51_14310 and HLX51_13265 and HLX51_03970 and HLX51_05775 and HLX51_08970

9794. MNXR95709_c10_r
   MNXM8 + MNXM89612 → MNXM1 + MNXM10 + MNXM435  (cytosol_10)
   Genes: HLX51_03185 or HLX51_05860 or HLX51_08905

9795. MNXR100745_c10_r
   MNXM8 + MNXM147789 → MNXM1 + MNXM10 + MNXM147794  (cytosol_10)
   Genes: HLX51_03990 or HLX51_08195 or HLX51_10015

9796. MNXR145013_c10_r
   MNXM8 + MNXM728793 → MNXM1 + MNXM172 + MNXM10  (cytosol_10)
   Genes: HLX51_02285 or HLX51_03970 or HLX51_04390 or HLX51_05640 or HLX51_07650 or HLX51_09130 or HLX51_13760 or HLX51_13905

9797. MNXR145063_c10
   MNXM3 + MNXM37 + MNXM71 → MNXM1 + MNXM11 + MNXM728294 + MNXM741207  (cytosol_10)

9798. MNXR95107_c10
   H2O + MNXM3 + MNXM37 + MNXM6955 → 3 MNXM1 + MNXM11 + MNXM728294 + MNXM741173 + MNXM5574  (cytosol_10)
   Genes: HLX51_04725

9799. MNXR146001_c10
   MNXM3 + MNXM741664 + MNXM90753 → MNXM1 + MNXM11 + MNXM728294 + MNXM741197  (cytosol_10)
   Genes: HLX51_11225 and HLX51_11230

9800. MNXR152926_c10
   MNXM652 + MNXM739517 → MNXM1 + MNXM26 + MNXM738804  (cytosol_10)
   Genes: HLX51_04075 or HLX51_07395

9801. MNXR104383_c10
   MNXM820 + MNXM652 → MNXM1 + MNXM25 + MNXM738804  (cytosol_10)
   Genes: HLX51_06890

9802. MNXR103050_c10
   MNXM3 + MNXM734864 → MNXM1 + MNXM40333 + MNXM735771  (cytosol_10)
   Genes: HLX51_01650 or HLX51_09840

9803. MNXR103362_c10
   MNXM3 + MNXM419 → MNXM1 + MNXM40333 + MNXM454  (cytosol_10)

9804. MNXR102440_c10
   H2O + MNXM454 → MNXM9 + MNXM419  (cytosol_10)
   Genes: HLX51_02730

9805. MNXR146338_c10
   MNXM3 + MNXM741334 → H2O + MNXM729076 + MNXM286  (cytosol_10)
   Genes: HLX51_01880

9806. MNXR104379_c10
   MNXM3 + MNXM602 → MNXM1 + MNXM40333 + MNXM1265  (cytosol_10)

9807. MNXR105160_c10
   MNXM3 + MNXM234 → MNXM40333 + MNXM572  (cytosol_10)
   Genes: HLX51_10580 or HLX51_10935

9808. MNXR188986_c10
   MNXM3 + MNXM1103104 → MNXM1 + MNXM40333 + MNXM1104823  (cytosol_10)
   Genes: HLX51_06245

9809. MNXR188820_c10
   MNXM3 + MNXM58 → MNXM11 + MNXM1103086  (cytosol_10)
   Genes: HLX51_12080

9810. MNXR96702_c10
   MNXM3 + MNXM90 → MNXM1 + MNXM40333 + MNXM229  (cytosol_10)
   Genes: HLX51_11970

9811. MNXR153057_c10
   MNXM3 + MNXM1104453 → MNXM1 + MNXM11 + MNXM728134  (cytosol_10)
   Genes: HLX51_12625

9812. MNXR146121_c10
   H2O + MNXM728134 → 2 MNXM1 + MNXM11 + MNXM729422  (cytosol_10)

9813. MNXR146119_c10
   H2O + MNXM729422 → MNXM1397  (cytosol_10)

9814. MNXR103169_c10
   MNXM1397 → MNXM1408  (cytosol_10)
   Genes: HLX51_11160

9815. MNXR103169_c10_r
   MNXM1408 → MNXM1397  (cytosol_10)
   Genes: HLX51_11160

9816. MNXR146119_c10_r
   MNXM1397 → H2O + MNXM729422  (cytosol_10)

9817. MNXR95866_c10
   MNXM3 + MNXM3059 → MNXM1 + MNXM40333 + MNXM730898  (cytosol_10)
   Genes: HLX51_09840

9818. MNXR188836_c10
   MNXM3 + MNXM2282 → MNXM1 + MNXM11 + MNXM1103323  (cytosol_10)
   Genes: HLX51_12080

9819. MNXR145295_c10
   MNXM3 + MNXM728337 + MNXM90879 → MNXM1 + MNXM11 + MNXM728294 + MNXM741226  (cytosol_10)
   Genes: HLX51_12255 or HLX51_12265

9820. MNXR146548_c10
   MNXM3 + MNXM142 + MNXM90883 → 2 MNXM1 + MNXM11 + MNXM728294 + MNXM741236  (cytosol_10)
   Genes: HLX51_15005

9821. MNXR146604_c10
   MNXM3 + MNXM741553 + MNXM90755 → MNXM1 + MNXM11 + MNXM728294 + MNXM741203  (cytosol_10)
   Genes: HLX51_10190

9822. MNXR148523_c10
   MNXM3 + MNXM735438 + MNXM3700 → 2 MNXM1 + MNXM11 + MNXM728294 + MNXM13 + MNXM735575 + MNXM162292  (cytosol_10)
   Genes: HLX51_04415 or HLX51_10635

9823. MNXR135312_c10
   MNXM3 + MNXM93335 → MNXM40333 + MNXM93334  (cytosol_10)
   Genes: HLX51_10585

9824. MNXR153113_c10
   MNXM3 + MNXM60 + MNXM96075 → MNXM1 + MNXM40333 + MNXM9 + MNXM738259  (cytosol_10)
   Genes: HLX51_04185 or HLX51_10625 or HLX51_11205

9825. MNXR145439_c10
   MNXM3 + MNXM729132 → MNXM11 + MNXM732889  (cytosol_10)
   Genes: HLX51_01085

9826. MNXR150070_c10
   MNXM732889 + MNXM91491 → 2 MNXM1 + MNXM728294 + MNXM741254  (cytosol_10)
   Genes: HLX51_01085

9827. MNXR188489_c10
   H2O + MNXM3 + MNXM1104453 + MNXM274 → MNXM1 + MNXM11 + MNXM40333 + MNXM9 + MNXM1108016  (cytosol_10)
   Genes: HLX51_08800

9828. MNXR191037_c10
   MNXM3 + MNXM727276 + MNXM750 → MNXM1 + MNXM11 + MNXM728294 + MNXM1093479  (cytosol_10)
   Genes: HLX51_04415 or HLX51_10635

9829. MNXR136032_c10
   MNXM3 + MNXM727276 + MNXM65318 → MNXM11 + MNXM728294 + MNXM90369  (cytosol_10)
   Genes: HLX51_04415 or HLX51_10635

9830. MNXR190231_c10
   MNXM3 + MNXM236 + MNXM727276 → MNXM1 + MNXM11 + MNXM728294 + MNXM1104352  (cytosol_10)
   Genes: HLX51_04415 or HLX51_10635

9831. MNXR191000_c10
   MNXM3 + MNXM402 + MNXM727276 → MNXM1 + MNXM11 + MNXM728294 + MNXM1104435  (cytosol_10)
   Genes: HLX51_04415 or HLX51_10635

9832. MNXR152834_c10
   MNXM735438 + MNXM1104435 → MNXM1104661 + MNXM732620  (cytosol_10)
   Genes: HLX51_01095 or HLX51_03995 or HLX51_08370 or HLX51_08410 or HLX51_08995 or HLX51_09300 or HLX51_10030

9833. MNXR136150_c10
   MNXM3 + MNXM727276 + MNXM8601 → MNXM1 + MNXM11 + MNXM728294 + MNXM18743  (cytosol_10)
   Genes: HLX51_04415 or HLX51_10635

9834. MNXR136151_c10
   MNXM3 + MNXM727276 + MNXM8600 → MNXM1 + MNXM11 + MNXM728294 + MNXM16086  (cytosol_10)
   Genes: HLX51_04415 or HLX51_10635

9835. MNXR136152_c10
   MNXM3 + MNXM727276 + MNXM8602 → MNXM1 + MNXM11 + MNXM728294 + MNXM18744  (cytosol_10)
   Genes: HLX51_04415 or HLX51_10635

9836. MNXR136347_c10
   MNXM3 + MNXM727276 + MNXM3990 → MNXM11 + MNXM728294 + MNXM8749  (cytosol_10)
   Genes: HLX51_04415 or HLX51_10635

9837. MNXR136348_c10
   MNXM3 + MNXM727276 + MNXM4586 → MNXM11 + MNXM728294 + MNXM8304  (cytosol_10)
   Genes: HLX51_04415 or HLX51_10635